One subsystem of 105219.63 (emmamglass/ProbioticsAndWomensHealth), a genome-scale metabolic model of Ralstonia mannitolilytica: 87 reactions and 142 genes.
The model file names no subsystems; reactions are grouped by the subsystem or pathway that their identifiers have in BiGG, VMH, KEGG or MetaCyc, so a group may be only a fragment of its pathway.
The model names genes by KEGG entries, such as cuu:BKK79_31250. These are probably homologs, not this organism's own genes.

1. P1,P4-Bis(5'-nucleosyl)-tetraphosphate nucleotidohydrolase, EC 3.6.1.17
   XppppX + H2O => XMP + XTP + H+  (cytosol)
   Genes: cuu:BKK79_31250 or ttn:TTX_1445

2. Xanthosine 5'-Phosphate Phosphohydrolase, EC 3.1.3.5
   H2O + XMP => Xanthosine + Phosphate  (cytosol)
   Genes: acel:acsn021_34180 or hip:CGSHiEE_04680 or sva:SVA_2528 or rmn:TK49_10130 or bln:Blon_2163 or pib:BBD41_29180 or bih:BIP78_1623

3. IMP dehydrogenase, EC 1.1.1.205
   H2O + NAD + IMP <=> NADH + H+ + XMP  (cytosol)
   Genes: pyn:PNA2_0926 or rmn:TK49_11295

4. Gmp Synthetase, EC 6.3.4.1, 6.3.5.2
   ATP + NH3 + XMP => PPi + AMP + 3 H+ + GMP  (cytosol)
   Genes: rmn:TK49_11305

5. 5'-AMP nucleotidase, EC 3.1.3.5
   H2O + GMP <=> Guanosine + Phosphate  (cytosol)
   Genes: acel:acsn021_34180 or hip:CGSHiEE_04680 or sva:SVA_2528 or rmn:TK49_10130 or bln:Blon_2163 or pib:BBD41_29180 or bih:BIP78_1623

6. Guanylate Kinase, EC 2.7.4.8
   ATP + H+ + GMP <=> ADP + GDP  (cytosol)
   Genes: rmn:TK49_14195

7. GMP synthase, EC 6.3.5.2
   H2O + ATP + L-Glutamine + XMP => PPi + AMP + L-Glutamate + 3 H+ + GMP  (cytosol)
   Genes: rmn:TK49_11305

8. XTP pyrophosphohydrolase, EC 3.6.1.-, 3.6.1.19, 3.6.1.66
   XTP + H2O => PPi + 2 H+ + XMP  (cytosol)
   Genes: rmn:TK49_14220 or cst:CLOST_0588

9. Bis(5'-Nucleosyl)-Tetraphosphatase (Asymmetrical), EC 3.6.1.17
   GppppG + H2O => GMP + GTP + H+  (cytosol)
   Genes: cuu:BKK79_31250 or ttn:TTX_1445

10. 3.6.4.9-RXN, EC 3.6.1.15, 3.6.1.3, 3.6.1.5
   H2O + ATP => ADP + Phosphate + H+  (cytosol)
   Genes: rmn:TK49_16575 or rmn:TK49_16670 or gps:C427_1952 or tfr:BR63_10840 or mtim:DIR46_02965 or vpe:Varpa_0033 or rub:GBA63_18945 or rmn:TK49_10510 or saci:Sinac_7086 or shd:SUTH_00835 or prf:PeribacterA2_0184 or rmn:TK49_01065 or llu:AKJ09_10523 or cki:Calkr_2296 or chd:Calhy_0476 or xau:Xaut_4589 or rmn:TK49_02555

11. Adenylate Cyclase, Nucleus, EC 4.6.1.1
   ATP => cAMP + PPi + H+  (cytosol)
   Genes: rsi:Runsl_2787 or oxy:HCG48_15465 or fri:FraEuI1c_6737 or sil:SPO3455 or arp:NIES39_E02730 or mtun:MTUNDRAET4_3141 or mlg:CWB41_11695 or teh:GKE56_07695 or dat:HRM2_24460 or lep:Lepto7376_4329 or len:LEP3755_10520 or arp:NIES39_D02660 or fre:Franean1_6440 or boc:BG90_888 or oni:Osc7112_5017 or bof:FQV39_14950 or rgl:CS053_11390 or rga:RGR602_PC00039 or oac:Oscil6304_3947 or lfs:HFV01_24045 or aba:Acid345_2395 or rhl:LPU83_pLPU83d0820 or hau:Haur_2161 or mmic:RN08_1798 or rca:Rcas_3177 or oac:Oscil6304_5106 or sulr:B649_05835 or lbo:LBWT_16550 or ter:Tery_3412 or rga:RGR602_CH00817 or reh:H16_A0674 or mets:DK389_24730 or reu:Reut_C6414 or rhz:RHPLAN_22740 or rpon:G3256_12385 or mpro:BJP34_29000 or pser:ABRG53_0221 or msl:Msil_1887

12. Adenosine 3',5'-Phosphate 5'-Nucleotidohydrolase, Nucleus, EC 3.1.4.17, 3.1.4.53
   H2O + cAMP => AMP + H+  (cytosol)
   Genes: rmn:TK49_11575 or sthr:BXT84_15465

13. Guanylate Cyclase, Nucleus, EC 4.6.1.1, 4.6.1.2
   GTP => cGMP + PPi + H+  (cytosol)
   Genes: rsi:Runsl_2787 or oxy:HCG48_15465 or fri:FraEuI1c_6737 or sil:SPO3455 or arp:NIES39_E02730 or mtun:MTUNDRAET4_3141 or mlg:CWB41_11695 or teh:GKE56_07695 or dat:HRM2_24460 or lep:Lepto7376_4329 or len:LEP3755_10520 or arp:NIES39_D02660 or fre:Franean1_6440 or boc:BG90_888 or oni:Osc7112_5017 or bof:FQV39_14950 or rgl:CS053_11390 or rga:RGR602_PC00039 or oac:Oscil6304_3947 or lfs:HFV01_24045 or aba:Acid345_2395 or rhl:LPU83_pLPU83d0820 or hau:Haur_2161 or mmic:RN08_1798 or rca:Rcas_3177 or oac:Oscil6304_5106 or sulr:B649_05835 or lbo:LBWT_16550 or ter:Tery_3412 or rga:RGR602_CH00817 or reh:H16_A0674 or mets:DK389_24730 or reu:Reut_C6414 or rhz:RHPLAN_22740 or rpon:G3256_12385 or mpro:BJP34_29000 or pser:ABRG53_0221 or msl:Msil_1887

14. 5'-Nucleotidase, EC 3.1.3.5
   H2O + AMP => Adenosine + Phosphate  (cytosol)
   Genes: acel:acsn021_34180 or hip:CGSHiEE_04680 or sva:SVA_2528 or rmn:TK49_10130 or bln:Blon_2163 or pib:BBD41_29180 or bih:BIP78_1623

15. Purine Nucleoside Phosphorylase, EC 2.4.2.1
   Phosphate + Adenosine <=> Adenine + Ribose 1-phosphate  (cytosol)
   Genes: rmn:TK49_16000

16. ADENPRIBOSYLTRAN-RXN, EC 2.4.2.7, 2.4.2.8
   PRPP + Adenine => PPi + AMP + H+  (cytosol)
   Genes: rpf:Rpic12D_0299 or rmn:TK49_06345 or syf:Synpcc7942_2454

17. Amp Phosphoribohydrolase, EC 3.2.2.4
   H2O + AMP <=> alpha-D-Ribose 5-phosphate + Adenine  (cytosol)
   Genes: mec:Q7C_2179 or coz:A3Q34_15925 or rmn:TK49_19985

18. Adenine aminohydrolase, EC 3.5.4.2
   H2O + H+ + Adenine <=> NH3 + HYXN  (cytosol)
   Genes: rmn:TK49_14010 or bcn:Bcen_0541

19. Hypoxanthine:Nad+ Oxidoreductase, EC 1.17.1.4
   HYXN + H2O + NAD <=> NADH + H+ + XAN  (cytosol)
   Genes: rmn:TK49_01385 or rmn:TK49_14000 or bsu:BSU32500 or rmn:TK49_01390 or rmn:TK49_01395 or bsu:BSU32510 or rmn:TK49_13995

20. Xanthine Dehydrogenase, EC 1.1.1.204, 1.17.1.4
   XAN + H2O + NAD <=> NADH + H+ + Urate  (cytosol)
   Genes: rmn:TK49_01385 or rmn:TK49_14000 or bsu:BSU32500 or rmn:TK49_01390 or rmn:TK49_01395 or bsu:BSU32510 or rmn:TK49_13995

21. Urate,Nadh:Oxygen Oxidoreductase (5-Hydroxyisourate Forming), EC 1.14.13.113
   NADH + O2 + H+ + Urate => H2O + NAD + 5-Hydroxyisourate  (cytosol)
   Genes: lmb:C9I47_1841 or rmn:TK49_13335 or kgy:EHF36_08190

22. Hydroxyisourate Hydrolase, EC 3.5.2.17
   H2O + 5-Hydroxyisourate <=> H+ + 5-Hydroxy-2-oxo-4-ureido-2,5-dihydro-1H-imidazole-5-carboxylate  (cytosol)
   Genes: rmn:TK49_14030

23. Allantoin Synthetase, EC 4.1.1.-
   5-Hydroxy-2-oxo-4-ureido-2,5-dihydro-1H-imidazole-5-carboxylate + H+ => Allantoin + CO2  (cytosol)
   Genes: rmn:TK49_14055

24. (S)(+)-Allantoin racemase, EC 5.1.99.3
   Allantoin <=> (R)-Allantoin  (cytosol)
   Genes: rmn:TK49_04200

25. Xmp:Pyrophosphate Phosphoribosyltransferase, EC 2.4.2.22, 2.4.2.8
   PRPP + XAN => PPi + H+ + XMP  (cytosol)
   Genes: cgra:CGRAC_1023 or rmn:TK49_06345

26. Xanthosine:Orthophosphate Ribosyltransferase, EC 2.4.2.-, 2.4.2.1
   XAN + Ribose 1-phosphate => Phosphate + Xanthosine  (cytosol)
   Genes: rmn:TK49_16000

27. Inosine:Phosphate Alpha-D-Ribosyltransferase, EC 2.4.2.1, 2.4.2.15
   HYXN + Ribose 1-phosphate => Phosphate + Inosine  (cytosol)
   Genes: rmn:TK49_16000

28. 5'-AMP nucleotidase, EC 3.1.3.5, 3.1.3.99
   IMP + H2O <=> Inosine + Phosphate  (cytosol)
   Genes: acel:acsn021_34180 or hip:CGSHiEE_04680 or sva:SVA_2528 or rmn:TK49_10130 or bln:Blon_2163 or pib:BBD41_29180 or bih:BIP78_1623

29. Hypoxanthine Phosphoribosyltransferase, EC 2.4.2.8
   PRPP + HYXN => PPi + H+ + IMP  (cytosol)
   Genes: rmn:TK49_06345

30. ADENYLOSUCCINATE-SYNTHASE-RXN, EC 6.3.4.4
   GTP + L-Aspartate + IMP => Adenylosuccinate + Phosphate + GDP + 2 H+  (cytosol)
   Genes: rmn:TK49_10240

31. 6-N-(1,2-dicarboxyethyl)AMP AMP-lyase, EC 4.3.2.2
   Adenylosuccinate <=> AMP + Fumarate  (cytosol)
   Genes: rmn:TK49_05965

32. 6-N-(1,2-Dicarboxyethyl)Amp Amp-Lyase, EC 4.3.2.2
   SAICAR <=> Fumarate + AICAR  (cytosol)
   Genes: rmn:TK49_05965

33. 10-Formyltetrahydrofolate:5'-phosphoribosyl-5-amino-4-, EC 2.1.2.3
   10-Formyltetrahydrofolate + AICAR <=> FAICAR + Tetrahydrofolate  (cytosol)
   Genes: rmn:TK49_05600

34. Phosphoribosylglycinamide Formyltransferase, EC 2.1.2.2
   10-Formyltetrahydrofolate + GAR <=> H+ + Tetrahydrofolate + N-Formyl-GAR  (cytosol)
   Genes: rmn:TK49_15565

35. Phosphoribosylformylglycinamidine Synthase, EC 6.3.5.3
   N-Formyl-GAR + H2O + ATP + L-Glutamine => 5'-Phosphoribosylformylglycinamidine + ADP + Phosphate + L-Glutamate + H+  (cytosol)
   Genes: rmn:TK49_11930 or hco:LOKO_01542

36. Phosphoribosylformylglycinamidine Cyclo-Ligase, EC 6.3.3.1
   ATP + 5'-Phosphoribosylformylglycinamidine <=> AIR + ADP + Phosphate + H+  (cytosol)
   Genes: rmn:TK49_16075

37. 5-Amino-1-(5-Phospho-D-Ribosyl)Imidazole:Carbon-Dioxide Ligase (Adp-Forming), EC 6.3.4.18
   ATP + H2CO3 + AIR => 5-phosphoribosyl-5-carboxyaminoimidazole + ADP + Phosphate + 2 H+  (cytosol)
   Genes: rmn:TK49_06995

38. IMP 1,2-hydrolase (decyclizing), EC 2.1.2.3, 3.5.4.10
   FAICAR => H2O + IMP  (cytosol)
   Genes: rmn:TK49_05600

39. Purine Nucleoside Phosphorylase, EC 2.4.2.1, 2.4.2.15
   Guanine + Ribose 1-phosphate => Phosphate + Guanosine  (cytosol)
   Genes: rmn:TK49_16000

40. ADENOSINE-KINASE-RXN, EC 2.7.1.20, 2.7.1.74
   ATP + Adenosine => ADP + AMP + H+  (cytosol)
   Genes: rmn:TK49_06445

41. 2'-Deoxyadenosine 5'-monophosphate phosphohydrolase, EC 3.1.3.5
   dAMP + H2O => Deoxyadenosine + Phosphate  (cytosol)
   Genes: acel:acsn021_34180 or hip:CGSHiEE_04680 or sva:SVA_2528 or rmn:TK49_10130 or bln:Blon_2163 or pib:BBD41_29180 or bih:BIP78_1623

42. Diphosphate 5-Phospho-Alpha-D-Ribosyltransferase, EC 2.4.2.22, 2.4.2.7, 2.4.2.8
   Guanine + PRPP => PPi + H+ + GMP  (cytosol)
   Genes: rpf:Rpic12D_0299 or cgra:CGRAC_1023 or rmn:TK49_06345 or syf:Synpcc7942_2454

43. 1-(5'-Phosphoribosyl)-5-Amino-4-Imidazolecarboxamide:Pyrophosphate Phosphoribosyltransferase, EC 2.4.2.7
   5-Amino-4-imidazolecarboxyamide + PRPP => AICAR + PPi + H+  (cytosol)
   Genes: rpf:Rpic12D_0299 or syf:Synpcc7942_2454

44. Glutamine Ribosylpyrophosphate 5-Phosphate Amidotransferase, EC 2.4.2.14
   H2O + L-Glutamine + PRPP => 5-Phosphoribosylamine + PPi + L-Glutamate + H+  (cytosol)
   Genes: rmn:TK49_13520

45. Phosphoribosylglycinamide Synthetase, EC 6.3.4.13
   ATP + Glycine + 5-Phosphoribosylamine => ADP + Phosphate + H+ + GAR  (cytosol)
   Genes: rmn:TK49_14355

46. GTP:pyruvate 2-O-phosphotransferase, EC 2.7.1.40
   GDP + Phosphoenolpyruvate + H+ <=> Pyruvate + GTP  (cytosol)
   Genes: rmn:TK49_06975 or rmn:TK49_02210

47. dATP:pyruvate O2-phosphotransferase, EC 2.7.1.40
   dGDP + Phosphoenolpyruvate + H+ <=> dGTP + Pyruvate  (cytosol)
   Genes: rmn:TK49_06975 or rmn:TK49_02210

48. dATP:pyruvate 2-O-phosphotransferase, EC 2.7.1.40
   dADP + Phosphoenolpyruvate + H+ <=> dATP + Pyruvate  (cytosol)
   Genes: rmn:TK49_06975 or rmn:TK49_02210

49. Dadp Phosphotransferase, EC 2.7.4.6
   ATP + dADP <=> ADP + dATP  (cytosol)
   Genes: rmn:TK49_10165

50. 2'-Deoxyguanosine 5'-triphosphate diphosphohydrolase, EC 3.6.1.-, 3.6.1.19
   H2O + dGTP => PPi + 2 H+ + dGMP  (cytosol)
   Genes: rmn:TK49_14220 or cst:CLOST_0588

51. 2'-Deoxyguanosine 5'-monophosphate phosphohydrolase, EC 3.1.3.5
   dGMP + H2O => Deoxyguanosine + Phosphate  (cytosol)
   Genes: acel:acsn021_34180 or hip:CGSHiEE_04680 or sva:SVA_2528 or rmn:TK49_10130 or bln:Blon_2163 or pib:BBD41_29180 or bih:BIP78_1623

52. ATP:deoxyguanosine 5'-phosphotransferase, EC 2.7.1.113
   ATP + Deoxyguanosine <=> ADP + H+ + dGMP  (cytosol)
   Genes: rmn:TK49_16105

53. Dgmp Phosphotransferase, EC 2.7.4.12, 2.7.4.8
   ATP + H+ + dGMP <=> ADP + dGDP  (cytosol)
   Genes: rmn:TK49_14195

54. 2'-Deoxyguanosine 5'-diphosphate:oxidized-thioredoxin, EC 1.17.4.1
   GDP + trdrd <=> H2O + dGDP + trdox  (cytosol)
   Genes: rmn:TK49_06395 or rmn:TK49_06400

55. Dgdp Phosphotransferase, EC 2.7.4.6
   ATP + dGDP <=> ADP + dGTP  (cytosol)
   Genes: rmn:TK49_10165

56. dGTP triphosphohydrolase, EC 3.1.5.1
   H2O + dGTP <=> Deoxyguanosine + H+ + Triphosphate  (cytosol)
   Genes: rmn:TK49_00480

57. 2'-Deoxyadenosine 5'-diphosphate:oxidized-thioredoxin, EC 1.17.4.1
   ADP + trdrd <=> H2O + dADP + trdox  (cytosol)
   Genes: rmn:TK49_06395 or rmn:TK49_06400

58. Atp:Damp Phosphotransferase, EC 2.7.4.11, 2.7.4.3
   ATP + H+ + dAMP <=> ADP + dADP  (cytosol)
   Genes: rmn:TK49_15905

59. Sulfate Adenylyltransferase, EC 2.7.7.4
   PPi + APS => Sulfate + ATP  (cytosol)
   Genes: rmn:TK49_15395 or rpt:Rpal_0824 or maqu:Maq22A_c18930 or ars:ADJ73_03155 or nio:NITINOP_1277 or brq:CIT40_27720 or nmv:NITMOv2_0338 or brk:CWS35_01960 or rmn:TK49_15390 or ncb:C0V82_24725

60. GTP diphosphohydrolase (diphosphate-forming), EC 3.6.1.19, 3.6.1.8
   H2O + GTP => PPi + 2 H+ + GMP  (cytosol)
   Genes: rmn:TK49_14220 or cst:CLOST_0588

61. Gtp Diphosphokinase, EC 2.7.6.5
   ATP + GTP <=> Guanosine 5'-triphosphate,3'-diphosphate + AMP + 2 H+  (cytosol)
   Genes: rmn:TK49_12520 or rmn:TK49_14180

62. Guanosine-5'-Triphosphate,3'-Diphosphate Pyrophosphatase, EC 3.6.1.11, 3.6.1.40
   H2O + Guanosine 5'-triphosphate,3'-diphosphate => Phosphate + H+ + Guanosine 3',5'-bis(diphosphate)  (cytosol)
   Genes: top:TOPB45_0837 or rmn:TK49_13085 or tid:Thein_0147

63. Guanosine-3',5'-bis(diphosphate) 3'-pyrophosphohydrolase, EC 3.1.7.2
   Guanosine 3',5'-bis(diphosphate) + H2O => PPi + GDP  (cytosol)
   Genes: rmn:TK49_14180

64. Ureidoglycine Aminohydrolase, EC 3.5.3.-, 3.5.3.26
   Ureidoglycine + H2O => Ureidoglycolate + NH3  (cytosol)
   Genes: rmn:TK49_02855

65. Ureidoglycolase, EC 4.3.2.3
   Ureidoglycolate <=> Glyoxalate + Urea  (cytosol)
   Genes: rmn:TK49_17245 or rmn:TK49_02265

66. Allantoate Amidinohydrolase, EC 3.5.3.4
   Allantoate + H2O <=> Urea + Ureidoglycolate  (cytosol)
   Genes: rmn:TK49_02260

67. 5-carboxyamino-1-(5-phospho-D-ribosyl)imidazole carboxymutase, EC 5.4.99.18
   5'-Phosphoribosyl-4-carboxy-5-aminoimidazole => 5-phosphoribosyl-5-carboxyaminoimidazole + H+  (cytosol)
   Genes: rmn:TK49_06990

68. Adenylokinase, EC 2.7.4.3
   ATP + AMP + H+ <=> 2 ADP  (cytosol)
   Genes: rmn:TK49_15905

69. Adenylylsulfate Kinase, EC 2.7.1.25
   ATP + APS <=> ADP + 3-phosphoadenylylsulfate + H+  (cytosol)
   Genes: rpt:Rpal_0824 or nio:NITINOP_1277 or brq:CIT40_27720 or nmv:NITMOv2_0338 or brk:CWS35_01960 or ncb:C0V82_24725

70. Phosphoribosylaminoimidazole-Succinocarboxamide Synthetase, EC 6.3.2.6
   ATP + L-Aspartate + 5'-Phosphoribosyl-4-carboxy-5-aminoimidazole => SAICAR + ADP + Phosphate + 2 H+  (cytosol)
   Genes: rmn:TK49_06985

71. Guanine Deaminase, EC 3.5.4.3
   H2O + H+ + Guanine => NH3 + XAN  (cytosol)
   Genes: rmn:TK49_14015 or rmn:TK49_20095

72. Adp-Ribose Pyrophosphatase, EC 3.6.1.-, 3.6.1.13, 3.6.1.21
   ADPribose + H2O => AMP + 2 H+ + ribose-5-phosphate  (cytosol)
   Genes: rmn:TK49_13760

73. ATP:IDP phosphotransferase, EC 2.7.4.6
   ATP + IDP <=> ADP + ITP  (cytosol)
   Genes: rmn:TK49_10165

74. Inosine 5'-triphosphate pyrophosphohydrolase, EC 3.6.1.-, 3.6.1.19, 3.6.1.8
   ITP + H2O => PPi + 2 H+ + IMP  (cytosol)
   Genes: rmn:TK49_14220 or cst:CLOST_0588

75. ATP:ADP phosphatransferase
   =>
   Genes: rmn:TK49_10165 Closed in the default model.

76. Gdp Phosphotransferase, EC 2.7.4.6
   ATP + GDP <=> ADP + GTP  (cytosol)
   Genes: rmn:TK49_10165

77. Atp:Didp Phosphotransferase, EC 2.7.4.6
   dIDP + ATP <=> dITP + ADP  (cytosol)
   Genes: rmn:TK49_10165

78. 2'-Deoxyinosine-5'-triphosphate pyrophosphohydrolase, EC 3.6.1.-, 3.6.1.19
   dITP + H2O => dIMP + PPi + 2 H+  (cytosol)
   Genes: rmn:TK49_14220 or cst:CLOST_0588

79. 2',3'-Cyclic GMP 3'-nucleotidohydrolase, EC 3.1.4.16
   2',3'-Cyclic GMP + H2O <=> Gp + H+  (cytosol)
   Genes: rmn:TK49_02660

80. 3'-nucleotidase (GMP), EC 3.1.3.6
   H2O + Gp => Phosphate + Guanosine  (cytosol)
   Genes: rmn:TK49_02660

81. 2',3'-Cyclic AMP 3'-nucleotidohydrolase, EC 3.1.4.16
   2',3'-Cyclic AMP + H2O <=> 3'-AMP + H+  (cytosol)
   Genes: rmn:TK49_02660

82. 3'-Adenosine monophosphate phosphohydrolase, EC 3.1.3.6
   H2O + 3'-AMP => Phosphate + Adenosine  (cytosol)
   Genes: rmn:TK49_02660

83. APS:ATP adenylyltransferase, EC 2.7.7.53
   ATP + APS => Sulfate + H+ + AppppA  (cytosol)
   Genes: mmal:CKJ54_13250

84. P1,P4-Bis(5'-Adenosyl)-Tetraphosphate Adenylohydrolase, EC 3.6.1.17, 3.6.1.61
   AppppA + H2O <=> AMP + ATP + H+  (cytosol)
   Genes: cuu:BKK79_31250 or ttn:TTX_1445

85. Bis(5'-Nucleosyl)-Tetraphosphatase (Symmetrical), EC 3.6.1.41
   H2O + AppppA <=> 2 ADP  (cytosol)
   Genes: rmn:TK49_07460

86. ADP:ATP adenylyltransferase, EC 2.7.7.53
   ATP + ADP => Phosphate + H+ + AppppA  (cytosol)
   Genes: mmal:CKJ54_13250

87. Allantoinase, EC 3.5.2.5
   (S)-(+)-allantoin + H2O => H+ + Allantoate  (cytosol)
   Genes: rmn:TK49_14050

Genes: lmb:C9I47_1841, rmn:TK49_13335, kgy:EHF36_08190, cuu:BKK79_31250, ttn:TTX_1445, rmn:TK49_16575, rmn:TK49_16670, gps:C427_1952, tfr:BR63_10840, mtim:DIR46_02965, vpe:Varpa_0033, rub:GBA63_18945, rmn:TK49_10510, saci:Sinac_7086, shd:SUTH_00835, prf:PeribacterA2_0184, rmn:TK49_01065, llu:AKJ09_10523, cki:Calkr_2296, chd:Calhy_0476, xau:Xaut_4589, rmn:TK49_02555, rmn:TK49_01385, rmn:TK49_14000, bsu:BSU32500, rmn:TK49_01390, rmn:TK49_01395, bsu:BSU32510, rmn:TK49_13995, rsi:Runsl_2787, oxy:HCG48_15465, fri:FraEuI1c_6737, sil:SPO3455, arp:NIES39_E02730, mtun:MTUNDRAET4_3141, mlg:CWB41_11695, teh:GKE56_07695, dat:HRM2_24460, lep:Lepto7376_4329, len:LEP3755_10520, arp:NIES39_D02660, fre:Franean1_6440, boc:BG90_888, oni:Osc7112_5017, bof:FQV39_14950, rgl:CS053_11390, rga:RGR602_PC00039, oac:Oscil6304_3947, lfs:HFV01_24045, aba:Acid345_2395, rhl:LPU83_pLPU83d0820, hau:Haur_2161, mmic:RN08_1798, rca:Rcas_3177, oac:Oscil6304_5106, sulr:B649_05835, lbo:LBWT_16550, ter:Tery_3412, rga:RGR602_CH00817, reh:H16_A0674, mets:DK389_24730, reu:Reut_C6414, rhz:RHPLAN_22740, rpon:G3256_12385, mpro:BJP34_29000, pser:ABRG53_0221, msl:Msil_1887, acel:acsn021_34180, hip:CGSHiEE_04680, sva:SVA_2528, rmn:TK49_10130, bln:Blon_2163, pib:BBD41_29180, bih:BIP78_1623, rpf:Rpic12D_0299, rmn:TK49_06345, syf:Synpcc7942_2454, cgra:CGRAC_1023, rmn:TK49_14055, rmn:TK49_13520, rmn:TK49_06975, rmn:TK49_02210, mec:Q7C_2179, coz:A3Q34_15925, rmn:TK49_19985, rmn:TK49_15395, rpt:Rpal_0824, maqu:Maq22A_c18930, ars:ADJ73_03155, nio:NITINOP_1277, brq:CIT40_27720, nmv:NITMOv2_0338, brk:CWS35_01960, rmn:TK49_15390, ncb:C0V82_24725, rmn:TK49_14220, cst:CLOST_0588, rmn:TK49_16105, rmn:TK49_11930, hco:LOKO_01542, rmn:TK49_16075, pyn:PNA2_0926, rmn:TK49_11295, rmn:TK49_12520, rmn:TK49_14180, rmn:TK49_02855, rmn:TK49_15565, rmn:TK49_17245, rmn:TK49_02265, rmn:TK49_06990, rmn:TK49_15905, rmn:TK49_14010, bcn:Bcen_0541, rmn:TK49_05600, rmn:TK49_02260, rmn:TK49_07460, rmn:TK49_06395, rmn:TK49_06400, rmn:TK49_06985, rmn:TK49_11575, sthr:BXT84_15465, rmn:TK49_14195, rmn:TK49_06995, top:TOPB45_0837, rmn:TK49_13085, tid:Thein_0147, rmn:TK49_14015, rmn:TK49_20095, rmn:TK49_00480, rmn:TK49_16000, rmn:TK49_04200, rmn:TK49_13760, rmn:TK49_10165, rmn:TK49_10240, rmn:TK49_02660, rmn:TK49_05965, mmal:CKJ54_13250, rmn:TK49_14050, rmn:TK49_11305, rmn:TK49_14355, rmn:TK49_06445, rmn:TK49_14030

Subsystem: Purine metabolism